Path2Models BMID000000142369: Porphyrin and chlorophyll metabolism
Organism: Mycobacterium bovis BCG str. Korea 1168P
45 reactions and 31 genes.
The model assigns no subsystems; reactions are grouped by the KEGG pathway of their KEGG reaction, so a group may be only a fragment of its pathway. Arrows are two-way because the pipeline did not curate directions.

1. protoheme IX farnesyltransferase (MNXR55622_i), EC 2.5.1.-
   H2O + heme b + Farnesyl diphosphate <=> diphosphate(3-) + ferroheme o  (intracellular)
   Genes: K60_015570

2. R07412 (MNXR2936_i)
   ferroheme o <=> heme a  (intracellular)
   Genes: K60_015620

3. L-glutamate:tRNA(Glu) ligase (AMP-forming) (MNXR48752_i), EC 6.1.1.17, 6.1.1.24
   ATP + L-glutamate + tRNA(Glu) <=> diphosphate(3-) + AMP + L-glutamyl-tRNA(Glu)  (intracellular)
   Genes: K60_031020

4. L-glutamate-semialdehyde: NADP+ oxidoreductase(L-glutamyl-tRNA(Glu)-forming) (MNXR48203_i), EC 1.2.1.70
   H(+) + NADPH + L-glutamyl-tRNA(Glu) <=> (S)-4-amino-5-oxopentanoic acid zwitterion + NADP(+) + tRNA(Glu)  (intracellular)
   Genes: K60_005390

5. (S)-4-Amino-5-oxopentanoate 4,5-aminomutase (MNXR2422_i), EC 5.4.3.8
   5-aminolevulinate <=> (S)-4-amino-5-oxopentanoic acid zwitterion  (intracellular)
   Genes: K60_005550

6. R05812 (MNXR55165_i), EC 1.3.1.54
   H(+) + cobalt-precorrin-6A + NADPH <=> NADP(+) + cobalt-dihydro-precorrin 6  (intracellular)
   Genes: K60_021500

7. precorrin-6Y:NADP+ oxidoreductase (MNXR32809_i), EC 1.3.1.54
   H(+) + H(+) + precorrin-6A + NADPH <=> NADP(+) + precorrin-6B  (intracellular)
   Genes: K60_021500

8. S-Adenosyl-L-methionine:1-precorrin-6Y C5,15-methyltransferase (C-12-decarboxylating) (MNXR32100_i), EC 2.1.1.132
   2 H(+) + CO(2) + precorrin-8X(7-) + 2 S-adenosyl-L-homocysteine <=> 2 S-adenosyl-L-methionine + precorrin-6B  (intracellular)
   Genes: K60_021520 or K60_021530

9. coproporphyrinogen-III:S-adenosyl-L-methionine oxidoreductase(decarboxylating) (MNXR1273_i), EC 1.3.99.22
   2 CO(2) + 2 5'-deoxyadenosine + protoporphyrinogen(2-) + 2 L-methionine zwitterion <=> 2 S-adenosyl-L-methionine + coproporphyrinogen III(4-)  (intracellular)
   Genes: K60_024750

10. S-adenosyl-L-methionine:uroporphyrin-III C-methyltransferase (MNXR32574_i), EC 2.1.1.107
   H(+) + 2 S-adenosyl-L-homocysteine + dihydrosirohydrochlorin <=> 2 S-adenosyl-L-methionine + uroporphyrinogen III(8-)  (intracellular)
   Genes: K60_005410 or K60_029460

11. S-adenosyl-L-methionine:cobalt-factor-II C20-methyltransferase (MNXR59918_i), EC 2.1.1.151
   H(+) + S-adenosyl-L-homocysteine + cobalt-factor III <=> S-adenosyl-L-methionine + cobalt-sirohydrochlorin  (intracellular)
   Genes: K60_021460

12. R05809 (MNXR30917_i), EC 2.1.1.131
   S-adenosyl-L-homocysteine + cobalt-precorrin 4 <=> S-adenosyl-L-methionine + cobalt-precorrin 3  (intracellular)
   Genes: K60_021460

13. cobalt-precorrin-4 methyltransferase (MNXR30918_i), EC 2.1.1.133
   H(+) + S-adenosyl-L-homocysteine + cobalt-precorrin 5 <=> S-adenosyl-L-methionine + cobalt-precorrin 4  (intracellular)
   Genes: K60_021510

14. S-adenosyl-L-methionine:precorrin-4 C20-methyltransferase (MNXR32098_i), EC 2.1.1.130
   H(+) + precorrin-3A(7-) + S-adenosyl-L-homocysteine <=> S-adenosyl-L-methionine + dihydrosirohydrochlorin  (intracellular)
   Genes: K60_021460

15. S-adenosyl-L-methionine:precorrin-3B C17-methyltransferase (MNXR4114_i), EC 2.1.1.131
   2 H(+) + precorrin-4(8-) + S-adenosyl-L-homocysteine <=> precorrin-3B(7-) + S-adenosyl-L-methionine  (intracellular)
   Genes: K60_021460

16. S-adenosyl-L-methionine:precorrin-4 C11 methyltransferase (MNXR4113_i), EC 2.1.1.133
   H(+) + precorrin-5(8-) + S-adenosyl-L-homocysteine <=> precorrin-4(8-) + S-adenosyl-L-methionine  (intracellular)
   Genes: K60_021510

17. precorrin-3A,NADH:oxygen oxidoreductase (20-hydroxylating) (MNXR8364_i), EC 1.14.13.83
   H(+) + NADH(2-) + precorrin-3A(7-) + dioxygen <=> precorrin-3B(7-) + H2O + NAD(+)  (intracellular)
   Genes: K60_021440

18. S-Adenosyl-L-methionine:uroporphyrin-III C-methyltransferase (MNXR32398_i), EC 1.3.1.76, 2.1.1.107
   H(+) + NADH(2-) + sirohydrochlorin <=> NAD(+) + dihydrosirohydrochlorin  (intracellular)
   Genes: K60_029460

19. Uroporphyrinogen-III carboxy-lyase (MNXR5288_i), EC 4.1.1.37
   4 H(+) + uroporphyrinogen III(8-) <=> 4 CO(2) + coproporphyrinogen III(4-)  (intracellular)
   Genes: K60_027700

20. Uroporphyrinogen I carboxy-lyase (MNXR5289_i), EC 4.1.1.37
   4 H(+) + uroporphyrinogen I <=> 4 CO(2) + coproporphyrinogen I  (intracellular)
   Genes: K60_027700

21. Coproporphyrinogen:oxygen oxidoreductase(decarboxylating) (MNXR1272_i), EC 1.3.3.3
   2 H(+) + dioxygen + coproporphyrinogen III(4-) <=> 2 CO(2) + 2 H2O + protoporphyrinogen(2-)  (intracellular)
   Genes: K60_024750

22. protoporphyrinogen-IX:oxygen oxidoreductase (MNXR56673_i), EC 1.3.3.4
   3 hydrogen peroxide + Protoporphyrin <=> protoporphyrinogen(2-) + 3 dioxygen  (intracellular)
   Genes: K60_027690

23. protoporphyrinogen IX:menaquinone oxidoreductase (MNXR61165_i), EC 1.3.5.3
   Protoporphyrin + 3 Menaquinol <=> protoporphyrinogen(2-) + 3 Menaquinone  (intracellular)
   Genes: K60_027690

24. Hydroxymethylbilane hydro-lyase(cyclizing) (MNXR5287_i), EC 4.2.1.75
   H2O + uroporphyrinogen III(8-) <=> preuroporphyrinogen(8-)  (intracellular)
   Genes: K60_002810 or K60_005410

25. porphobilinogen:(4-[2-carboxyethyl]-3-[carboxymethyl]pyrrol-2-yl)methyltransferase (hydrolysing) (MNXR2980_i), EC 2.5.1.61, 4.2.1.24, 4.3.1.8
   H2O + 4 porphobilinogen(1-) <=> 4 NH4(+) + preuroporphyrinogen(8-)  (intracellular)
   Genes: K60_005400

26. R05222 (MNXR356_i), EC 2.7.7.62
   H(+) + GTP + adenosylcobinamide phosphate(1-) <=> diphosphate(3-) + adenosylcobinamide-GDP  (intracellular)
   Genes: K60_002760

27. R05223 (MNXR496_i), EC 2.7.8.26
   H(+) + GMP(3-) + adenosylcobalamin <=> adenosylcobinamide-GDP + alpha-ribazole  (intracellular)
   Genes: K60_022900

28. protoheme ferro-lyase (protoporphyrin-forming) (MNXR55401_i), EC 4.99.1.1
   2 H(+) + heme b <=> Fe(2+) + Protoporphyrin  (intracellular)
   Genes: K60_015920

29. S-Adenosyl-L-methionine:uroporphyrin-III C-methyltransferase (MNXR55914_i), EC 4.99.1.4
   H(+) + 2 H(+) + siroheme <=> Fe(2+) + sirohydrochlorin  (intracellular)
   Genes: K60_029460

30. Magnesium-protoporphyrin IX chelatase (MNXR55730_i), EC 6.6.1.1
   H2O + ATP + Mg(2+) + Protoporphyrin <=> 3 H(+) + ADP + phosphate + Mg-protoporphyrin  (intracellular)
   Genes: K60_010260 or K60_029490

31. 5-aminolevulinate hydro-lyase (adding 5-aminolevulinate and cyclizing; porphobilinogen-forming) (MNXR4380_i), EC 4.2.1.24
   H(+) + 2 H2O + porphobilinogen(1-) <=> 2 5-aminolevulinate  (intracellular)
   Genes: K60_005420

32. Precorrin 8X 11,12-methylmutase (MNXR32101_i), EC 5.4.1.2
   H(+) + precorrin-8X(7-) <=> hydrogenobyrinate  (intracellular)
   Genes: K60_021450

33. R05224 (MNXR36169_i), EC 6.3.5.9
   2 H2O + 2 ATP + 2 L-glutamine zwitterion + hydrogenobyrinate <=> 2 H(+) + 2 ADP + 2 L-glutamate + 2 phosphate + hydrogenobyrinate a,c-diamide  (intracellular)
   Genes: K60_029470

34. cobyrinate:L-glutamine amido-ligase (ADP-forming) (MNXR36227_i), EC 6.3.5.11
   2 H(+) + 2 ADP + 2 L-glutamate + 2 phosphate + cob(II)yrinic acid a,c diamide(4-) <=> cob(II)yrinate(6-) + 2 H2O + 2 ATP + 2 L-glutamine zwitterion  (intracellular)
   Genes: K60_029470

35. R05814 (MNXR55166_i), EC 5.4.1.2
   cob(II)yrinate(6-) <=> cobalt-precorrin-8X  (intracellular)
   Genes: K60_021450

36. R05225 (MNXR36170_i), EC 6.3.5.10
   4 H(+) + 4 ADP + adenosylcobyrate + 4 L-glutamate + 4 phosphate <=> adenosylcob(III)yrinate a,c-diamide + 4 H2O + 4 ATP + 4 L-glutamine zwitterion  (intracellular)
   Genes: K60_002770

37. ATP:cob(I)yrinic acid-a,c-diamide Cobeta-adenosyltransferase (MNXR55175_i), EC 2.5.1.17
   H(+) + ATP + Cob(I)yrinate a,c diamide <=> adenosylcob(III)yrinate a,c-diamide + triphosphate(4-)  (intracellular)
   Genes: K60_029480

38. ATP:cobinamide Cobeta-adenosyltransferase (MNXR1053_i), EC 2.5.1.17
   H(+) + cob(I)inamide + ATP <=> triphosphate(4-) + adenosylcobinamide  (intracellular)
   Genes: K60_029480

39. R05221 (MNXR495_i), EC 2.7.1.156
   H(+) + ADP + adenosylcobinamide phosphate(1-) <=> ATP + adenosylcobinamide  (intracellular)
   Genes: K60_002760

40. R06558 (MNXR60183_i), EC 2.7.1.156
   H(+) + GTP + adenosylcobinamide <=> H(+) + GDP(2-) + adenosylcobinamide phosphate(1-)  (intracellular)
   Genes: K60_002760

41. adenosylcobyric acid:(R)-1-aminopropan-2-yl phosphate ligase (MNXR469_i), EC 6.3.1.10
   H(+) + ADP + adenosylcobinamide phosphate(1-) + phosphate <=> (R)-1-ammoniopropan-2-yl phosphate(1-) + ATP + adenosylcobyrate  (intracellular)
   Genes: K60_023200

42. adenosylcobyric acid:(R)-1-aminopropan-2-ol ligase (ADP-forming) (MNXR468_i), EC 6.3.1.10
   H(+) + adenosylcobinamide + ADP + phosphate <=> (2R)-2-hydroxypropylammonium + ATP + adenosylcobyrate  (intracellular)
   Genes: K60_023200

43. adenosylcobinamide amidohydrolase (MNXR494_i), EC 3.5.1.90
   H2O + adenosylcobinamide <=> (2R)-2-hydroxypropylammonium + adenosylcobyrate  (intracellular)
   Genes: K60_023200

44. hydrogenobyrinic-acid-a,c-diamide:cobalt cobalt-ligase (ADP-forming) (MNXR55153_i), EC 6.6.1.2
   H2O + ATP + Co(2+) + hydrogenobyrinate a,c-diamide <=> 3 H(+) + ADP + phosphate + cob(II)yrinic acid a,c diamide(4-)  (intracellular)
   Genes: K60_021410

45. Nicotinate-nucleotide:dimethylbenzimidazole phospho-D-ribosyltransferase (MNXR3837_i), EC 2.4.2.21
   H(+) + alpha-ribazole 5'-phosphate(2-) + nicotinate <=> 5,6-dimethylbenzimidazole + nicotinate beta-D-ribonucleotide  (intracellular)
   Genes: K60_022890